Pathway: Base excision repair - Lactiplantibacillus plantarum WCFS1
KEGG pathway lpl03410
Organism: Lactiplantibacillus plantarum WCFS1 (Prokaryotes > Bacteria > Bacilli > Lactiplantibacillus)
The steps and any description are KEGG's general ones. This genome's genes are matched to them by orthology.
Class: Genetic Information Processing > Replication and repair

Base excision repair (BER) is the predominant DNA damage repair pathway for the processing of small base lesions, derived from oxidation and alkylation damages. BER is normally defined as DNA repair initiated by lesion-specific DNA glycosylases and completed by either of the two sub-pathways: short-patch BER where only one nucleotide is replaced and long-patch BER where 2-13 nucleotides are replaced. Each sub-pathway of BER relies on the formation of protein complexes that assemble at the site of the DNA lesion and facilitate repair in a coordinated fashion. This process of complex formation appears to provide an increase in specificity and efficiency to the BER pathway, thereby facilitating the maintenance of genome integrity by preventing the accumulation of highly toxic repair intermediates.

## Genes
nth1 (lp_2860): endonuclease III [K10773; EC 3.2.2.-, 4.2.99.18]
ung (lp_0806): uracil-DNA glycosylase [K03648; EC 3.2.2.27]
mutY (lp_3349): A/G-specific adenine glycosylase [K03575; EC 3.2.2.31]
lp_1991: DNA-3-methyladenine glycosylase II [K03652; EC 3.2.2.21]
fpg (lp_1509): formamidopyrimidine-DNA glycosylase [K10563; EC 3.2.2.23, 4.2.99.18]
tag1 (lp_0296): DNA-3-methyladenine glycosylase I [K01246; EC 3.2.2.20]
tag2 (lp_3020): DNA-3-methyladenine glycosylase I [K01246; EC 3.2.2.20]
tag3 (lp_3293): DNA-3-methyladenine glycosylase I [K01246; EC 3.2.2.20]
exoA (lp_0812): exodeoxyribonuclease III [K01142; EC 3.1.11.2]
nfo (lp_1976): deoxyribonuclease IV [K01151; EC 3.1.21.2]
polA (lp_1508): DNA-directed DNA polymerase I [K02335; EC 2.7.7.7]
recJ (lp_2087): single-strand DNA-specific exonuclease RecJ [K07462; EC 3.1.-.-]
ligA (lp_1145): DNA ligase (NAD+) [K01972; EC 6.5.1.2]
